Vitamin B12 metabolism in Helicobacter pylori B8
Subsystem of AGORA2 Helicobacter pylori B8, a genome-scale metabolic model of Helicobacter pylori B8, version 2.01. It holds 11 reactions and 2 genes.
Reactions are grouped by the subsystem they have in other AGORA2 strains.

reaction | equation | compartment | EC | gene rule | PMID
Cobinamide adenyltransferase | ATP + Cobinamide + H+ <=> Adenosyl cobinamide + triphosphate(5-) | cytoplasm | 2.5.1.17 | - | -
Adenosyl cobinamide kinase | Adenosyl cobinamide + ATP => Adenosyl cobinamide phosphate + ADP + H+ | cytoplasm | 2.7.1.156 | - | -
Adenosyl cobinamide phosphate guanyltransferase | Adenosyl cobinamide phosphate + GTP + H+ => Adenosine-GDP-cobinamide + Diphosphate | cytoplasm | 2.7.1.156 | - | -
Adenosylcobalamin 5-phosphate synthase | Adenosine-GDP-cobinamide + N1-(alpha-D-ribosyl)-5,6-dimethylbenzimidazole => Adenosylcobalamin + GMP + H+ | cytoplasm | 3.1.3.73 | - | -
Coenzyme B12 biosynthesis/Uroporphyrinogen III to Coenzyme B12 | 2 ATP + 2 L-glutamine + 2 H2O + Hydrogenobyrinate => 2 ADP + 2 L-glutamate + 2 H+ + Hydrogenobyrinate a,c diamide + 2 phosphate | cytoplasm | - | WP_025444664.1 | -
Oxygen Independent coproporphyrinogen-III oxidase | 2 S-Adenosyl-L-methionine + Coproporphyrinogen III => 2 CO2 + 2 5-Deoxyadenosine + 2 L-methionine + Protoporphyrinogen IX | cytoplasm | 1.3.99.22 | HPB8_RS04115 | -
protoporphyrinogen oxidase (anaerobic) | 3 Fumarate + Protoporphyrinogen IX => Protoporphyrin + 3 Succinate | cytoplasm | 1.3.3.4 | - | -
alpha-ribazole 5-phosphate phosphatase | N1-(5-Phospho-alpha-D-ribosyl)-5,6-dimethylbenzimidazole + H2O => phosphate + N1-(alpha-D-ribosyl)-5,6-dimethylbenzimidazole | cytoplasm | 3.1.3.- | - | -
uroporphyrinogen methyltransferase | 2 S-Adenosyl-L-methionine + Uroporphyrinogen III => 2 S-Adenosyl-L-homocysteine + dihydrosirohydrochlorin + H+ | cytoplasm | 2.1.1.107 | - | -
sirohydrochlorin dehydrogenase (NAD) | dihydrosirohydrochlorin + NAD+ => H+ + NADH + sirohydrochlorin | cytoplasm | 1.3.1.76, 2.1.1.107 | - | -
sirohydrochlorin ferrochelatase | Fe2+ + sirohydrochlorin => 3 H+ + Siroheme | cytoplasm | 2.1.1.107, 1.3.1.76, 4.99.1.4 | - | -